Lysine biosynthesis in an organism or community that the file does not name
Subsystem of BF_SR_Cellulose (itsamit/BovineGut), a genome-scale metabolic model of an organism or community that the file does not name. It holds 19 reactions and 10 genes.
The model file names no subsystems; reactions are grouped by the subsystem or pathway that their identifiers have in BiGG, VMH, KEGG or MetaCyc, so a group may be only a fragment of its pathway.

- N-acetyl-LL-2,6-diaminopimelate + H2O <-> Acetate + LL-2,6-Diaminopimelate in the c0sr. N6-Acetyl-LL-2,6-diaminoheptanedioate amidohydrolase (EC 3.5.1.47), encoded by fig|6666666.1104745.peg.1316.
- LL-2,6-Diaminopimelate <-> meso-2,6-Diaminopimelate in the c0sr. LL-2,6-Diaminoheptanedioate 2-epimerase (EC 5.1.1.7), encoded by fig|6666666.1104745.peg.635.
- H2O + NADP + meso-2,6-Diaminopimelate <-> NADPH + NH3 + H+ + L-2-Amino-6-oxopimelate in the c0sr. meso-2,6-diaminoheptanedioate:NADP+ oxidoreductase (deaminating) (EC 1.4.1.16), encoded by fig|6666666.1104745.peg.2056.
- H+ + meso-2,6-Diaminopimelate <-> CO2 + L-Lysine in the c0sr. meso 2 6 diaminoheptanedioate carboxy lyase L lysine forming (EC 4.1.1.20), encoded by fig|6666666.1104745.peg.2110.
- ATP + UDP-N-acetylmuramoyl-L-alanyl-D-glutamate + meso-2,6-Diaminopimelate -> ADP + UDP-N-acetylmuramoyl-L-alanyl-D-gamma-glutamyl-meso-2-6-diaminopimelate + Phosphate + H+ in the c0sr. UDP N acetylmuramoyl L alanyl D glutamate L meso 2 6 diaminoheptanedioate gamma ligase ADP forming (EC 6.3.2.13), encoded by unknown gene.
- UDP-N-acetylmuramoyl-L-alanyl-D-gamma-glutamyl-meso-2-6-diaminopimelate + Ala-Ala + ATP -> Phosphate + H+ + UDP-N-acetylmuramoyl-L-alanyl-D-glutamyl-6-carboxy-L-lysyl-D-alanyl- D-alanine + ADP in the c0sr. UDP N acetylmuramoyl L alanyl D glutamyl meso 2 6 diaminoheptanedioate D alanyl D alanine ligaseADP forming (EC 6.3.2.10, 6.3.2.15), encoded by unknown gene.
- 2-Oxoglutarate + LL-2,6-Diaminopimelate <-> H2O + L-Glutamate + H+ + tetrahydrodipicolinate in the c0sr. LL-2,6-diaminoheptanedioate:2-oxoglutarate aminotransferase (EC 2.6.1.83), encoded by fig|6666666.1104745.peg.993.
- tetrahydrodipicolinate + H2O + H+ -> L-2-Amino-6-oxopimelate in the c0sr. rxn03012 (EC 3.5.99.-), encoded by unknown gene.
- H2O + NAD + tetrahydrodipicolinate <-> NADH + H+ + (2S,4S)-4-Hydroxy-2,3,4,5-tetrahydrodipicolinate in the c0sr. 2,3,4,5-tetrahydrodipicolinate:NAD+ 4-oxidoreductase (EC 1.17.1.8), no gene assigned.
- Pyruvate + L-Aspartate4-semialdehyde <-> (2S,4S)-4-Hydroxy-2,3,4,5-tetrahydrodipicolinate + H2O + H+ in the c0sr. L-aspartate-4-semialdehyde hydro-lyase [adding pyruvate and cyclizing; (2S,4S)-4-hydroxy-2,3,4,5-tetrahydrodipicolinate-forming] (EC 4.3.3.7), no gene assigned.
- LL-2,6-Diaminopimelate <-> meso-2,6-Diaminopimelate in the c0bf. LL-2,6-Diaminoheptanedioate 2-epimerase (EC 5.1.1.7), encoded by fig|6666666.1032887.peg.3865.
- H2O + NADP + meso-2,6-Diaminopimelate <-> NADPH + NH3 + H+ + L-2-Amino-6-oxopimelate in the c0bf. meso-2,6-diaminoheptanedioate:NADP+ oxidoreductase (deaminating) (EC 1.4.1.16), encoded by fig|6666666.1032887.peg.2692.
- L-2-Amino-6-oxopimelate <-> tetrahydrodipicolinate + H2O + H+ in the c0bf. rxn03012 (EC 3.5.99.-), encoded by unknown gene.
- H2O + NAD + tetrahydrodipicolinate <-> NADH + H+ + (2S,4S)-4-Hydroxy-2,3,4,5-tetrahydrodipicolinate in the c0bf. 2,3,4,5-tetrahydrodipicolinate:NAD+ 4-oxidoreductase (EC 1.17.1.8), no gene assigned.
- Pyruvate + L-Aspartate4-semialdehyde <-> (2S,4S)-4-Hydroxy-2,3,4,5-tetrahydrodipicolinate + H2O + H+ in the c0bf. L-aspartate-4-semialdehyde hydro-lyase [adding pyruvate and cyclizing; (2S,4S)-4-hydroxy-2,3,4,5-tetrahydrodipicolinate-forming] (EC 4.3.3.7), no gene assigned.
- H+ + meso-2,6-Diaminopimelate -> CO2 + L-Lysine in the c0bf. meso 2 6 diaminoheptanedioate carboxy lyase L lysine forming (EC 4.1.1.20), encoded by fig|6666666.1032887.peg.920 or fig|6666666.1032887.peg.3898.
- UDP-N-acetylmuramoyl-L-alanyl-D-glutamate + meso-2,6-Diaminopimelate + ATP -> ADP + UDP-N-acetylmuramoyl-L-alanyl-D-gamma-glutamyl-meso-2-6-diaminopimelate + H+ + Phosphate in the c0bf. UDP N acetylmuramoyl L alanyl D glutamate L meso 2 6 diaminoheptanedioate gamma ligase ADP forming (EC 6.3.2.13), encoded by unknown gene.
- UDP-N-acetylmuramoyl-L-alanyl-D-gamma-glutamyl-meso-2-6-diaminopimelate + Ala-Ala + ATP -> H+ + Phosphate + ADP + UDP-N-acetylmuramoyl-L-alanyl-D-glutamyl-6-carboxy-L-lysyl-D-alanyl- D-alanine in the c0bf. UDP N acetylmuramoyl L alanyl D glutamyl meso 2 6 diaminoheptanedioate D alanyl D alanine ligaseADP forming (EC 6.3.2.10, 6.3.2.15), encoded by unknown gene.
- 2-Oxoglutarate + LL-2,6-Diaminopimelate -> H2O + L-Glutamate + H+ + tetrahydrodipicolinate in the c0bf. LL-2,6-diaminoheptanedioate:2-oxoglutarate aminotransferase (EC 2.6.1.83), encoded by fig|6666666.1032887.peg.1677.